One subsystem of 7120_Two-cell_model (extrevaro/CYANICA), a genome-scale metabolic model of an organism or community that the file does not name: 18 reactions and 9 genes.

reaction | equation | compartment | EC | gene rule | PMID
5-Oxoproline amidohydrolase (ATP-hydrolysing) | ATP + 2 H2O + Pidolic acid ⇌ ADP + Pi + L-Glutamate | vegetative cell cytoplasm | 3.5.2.9 | all4970 | -
L-Glutamate:L-cysteine gamma-ligase (ADP-forming) | ATP + L-Glutamate + L-Cysteine → ADP + Pi + gamma-L-Glutamyl-L-cysteine | vegetative cell cytoplasm | 6.3.2.2 | alr3351 | -
gamma-L-Glutamyl-L-cysteine:glycine ligase (ADP-forming) | ATP + Glycine + gamma-L-Glutamyl-L-cysteine → ADP + Pi + Glutathione | vegetative cell cytoplasm | 6.3.2.3 | all3859 | -
glutathione:NADP+ oxidoreductase | NADP+ + 2 Glutathione ⇌ H+ + NADPH + Glutathione disulfide | vegetative cell cytoplasm | 1.8.1.7 | all4968 | -
Glutathione:hydrogen-peroxide oxidoreductase | Hydrogen peroxide + 2 Glutathione → 2 H2O + Glutathione disulfide | vegetative cell cytoplasm | 1.11.1.9 | - | -
glutathione hydralase (periplasmic) | H2O + Glutathione → L-Glutamate + Cys-Gly | vegetative cell cytoplasm | 2.3.2.2 | alr2051 | -
membrane alanyl aminopeptidase | H2O + Cys-Gly → Glycine + L-Cysteine | vegetative cell cytoplasm | 3.4.11.1, 3.4.11.2, 3.4.11.23 | all0594 or alr0237 | -
S-Formylglutathione hydrolase | H2O + S-Formylglutathione ⇌ Glutathione + Formate | vegetative cell cytoplasm | 3.1.2.12 | all2808 | -
S-(hydroxymethyl)glutathione dehydrogenase | NAD+ + S-(Hydroxymethyl)glutathione ⇌ H+ + NADH + S-Formylglutathione | vegetative cell cytoplasm | 1.1.1.284 | all2810 | -
R00251 | ATP + 2 H2O + Pidolic acid ⇌ ADP + Pi + L-Glutamate | heterocyst cytoplasm | 3.5.2.9 | all4970 | -
R00894 | ATP + L-Glutamate + L-Cysteine → ADP + Pi + gamma-L-Glutamyl-L-cysteine | heterocyst cytoplasm | 6.3.2.2 | alr3351 | -
R00497 | ATP + Glycine + gamma-L-Glutamyl-L-cysteine → ADP + Pi + Glutathione | heterocyst cytoplasm | 6.3.2.3 | all3859 | -
R00115 | NADP+ + 2 Glutathione ⇌ H+ + NADPH + Glutathione disulfide | heterocyst cytoplasm | 1.8.1.7 | all4968 | -
R00274 | Hydrogen peroxide + 2 Glutathione → 2 H2O + Glutathione disulfide | heterocyst cytoplasm | 1.11.1.9 | - | -
R00494 | H2O + Glutathione → L-Glutamate + Cys-Gly | heterocyst cytoplasm | 2.3.2.2 | alr2051 | -
R00899 | H2O + Cys-Gly → Glycine + L-Cysteine | heterocyst cytoplasm | 3.4.11.1, 3.4.11.2, 3.4.11.23 | all0594 or alr0237 | -
R00527 | H2O + S-Formylglutathione ⇌ Glutathione + Formate | heterocyst cytoplasm | 3.1.2.12 | all2808 | -
R06983 | NAD+ + S-(Hydroxymethyl)glutathione ⇌ H+ + NADH + S-Formylglutathione | heterocyst cytoplasm | 1.1.1.284 | all2810 | -

Genes: all4968, all4970, alr2051, all3859, all2808, alr3351, all0594, alr0237, all2810

Subsystem: Glutathione metabolism